Reactions with no subsystem in an organism or community that the file does not name (part 328 of 494)
Subsystem of ME_matrix_GlcAer_WT (opencobra/cobratoolbox), a genome-scale metabolic model of an organism or community that the file does not name. It holds 61636 reactions.

- 677 ATP C10H12N5O13P3 + 814 CTP C9H12N3O14P3 + 842 GTP C10H12N5O14P3 + 3 H2O + transcr_elo_TU0-5201_cplx + 691 UTP C9H11N2O15P3 -> GreA_mono_inact + GreB_mono_inact + Mfd_mono_inact + NusA_mono_inact + NusG_mono_inact + Rho_hexa_inact + RpoZ_mono_inact + TU0-5201_DNA_neu + TU0-5201_mRNA + 3 ADP C10H12N5O10P2 + 3 H+ + hRNAP_inact + 3 Phosphate + 3021 Diphosphate. tscr_elo_term_TU0-5201_rho_dep, no gene assigned.
- TU0-5201_DNA_neu -> TU0-5201_DNA_act. TU0-5201_DNA_act_bind, no gene assigned.
- RNAP_70 + TU0-5201_DNA_act + 7 ATP C10H12N5O13P3 + 4 CTP C9H12N3O14P3 + 2 GTP C10H12N5O14P3 + 3 UTP C9H11N2O15P3 -> RpoD_mono_inact + 15 Diphosphate + transcr_ini_TU0-5201_cplx. tscr_ini_TU0-5201, no gene assigned.
- RNase_III_dim + TU0-5201_mRNA <-> TU0-5201_mRNA_cleav_cplx. TU0-5201_cleavage_cplx, no gene assigned.
- TU0-5201_mRNA_cleav_cplx + 11 H2O -> RNase_III_dim_inact + 4 AMP C10H12N5O7P + b0049_v2_mRNA + b0050_v2_mRNA + b0051_v2_mRNA + b0052_v2_mRNA + CMP C9H12N3O8P + 2 GMP C10H12N5O8P + 11 H+ + UMP C9H11N2O9P. TU0-5201_cleavage, no gene assigned.
- b0049_v2_mRNA -> b0049_mRNA_1. b0049_v2_mRNA_CONV, no gene assigned.
- b0050_v2_mRNA -> b0050_mRNA_1. b0050_v2_mRNA_CONV, no gene assigned.
- b0051_v2_mRNA -> b0051_mRNA_1. b0051_v2_mRNA_CONV, no gene assigned.
- b0052_v2_mRNA -> b0052_mRNA_1. b0052_v2_mRNA_CONV, no gene assigned.
- GreA_mono + GreB_mono + Mfd_mono + NusA_mono + NusG_mono + Rho_hexa + RpoZ_mono + transcr_ini_TU0-5202_cplx <-> transcr_elo_TU0-5202_cplx. tscr_elo_TU0-5202_ini_rho_dep, no gene assigned.
- 280 ATP C10H12N5O13P3 + 314 CTP C9H12N3O14P3 + 345 GTP C10H12N5O14P3 + 3 H2O + transcr_elo_TU0-5202_cplx + 275 UTP C9H11N2O15P3 -> GreA_mono_inact + GreB_mono_inact + Mfd_mono_inact + NusA_mono_inact + NusG_mono_inact + Rho_hexa_inact + RpoZ_mono_inact + TU0-5202_DNA_neu + TU0-5202_mRNA + 3 ADP C10H12N5O10P2 + 3 H+ + hRNAP_inact + 3 Phosphate + 1211 Diphosphate. tscr_elo_term_TU0-5202_rho_dep, no gene assigned.
- TU0-5202_DNA_neu -> TU0-5202_DNA_act. TU0-5202_DNA_act_bind, no gene assigned.
- RNAP_70 + TU0-5202_DNA_act + 4 ATP C10H12N5O13P3 + 6 CTP C9H12N3O14P3 + 2 GTP C10H12N5O14P3 + 4 UTP C9H11N2O15P3 -> RpoD_mono_inact + 15 Diphosphate + transcr_ini_TU0-5202_cplx. tscr_ini_TU0-5202, no gene assigned.
- RNase_III_dim + TU0-5202_mRNA <-> TU0-5202_mRNA_cleav_cplx. TU0-5202_cleavage_cplx, no gene assigned.
- TU0-5202_mRNA_cleav_cplx + 7 H2O -> RNase_III_dim_inact + 4 AMP C10H12N5O7P + b0049_v1_mRNA + b0050_v1_mRNA + GMP C10H12N5O8P + 7 H+ + UMP C9H11N2O9P. TU0-5202_cleavage, no gene assigned.
- b0049_v1_mRNA -> b0049_mRNA_1. b0049_v1_mRNA_CONV, no gene assigned.
- b0050_v1_mRNA -> b0050_mRNA_1. b0050_v1_mRNA_CONV, no gene assigned.
- GreA_mono + GreB_mono + Mfd_mono + NusA_mono + NusG_mono + Rho_hexa + RpoZ_mono + transcr_ini_TU0-5221_cplx <-> transcr_elo_TU0-5221_cplx. tscr_elo_TU0-5221_ini_rho_dep, no gene assigned.
- 396 ATP C10H12N5O13P3 + 493 CTP C9H12N3O14P3 + 494 GTP C10H12N5O14P3 + 3 H2O + transcr_elo_TU0-5221_cplx + 412 UTP C9H11N2O15P3 -> GreA_mono_inact + GreB_mono_inact + Mfd_mono_inact + NusA_mono_inact + NusG_mono_inact + Rho_hexa_inact + RpoZ_mono_inact + TU0-5221_DNA_neu + TU0-5221_mRNA + 3 ADP C10H12N5O10P2 + 3 H+ + hRNAP_inact + 3 Phosphate + 1792 Diphosphate. tscr_elo_term_TU0-5221_rho_dep, no gene assigned.
- TU0-5221_DNA_neu -> TU0-5221_DNA_act. TU0-5221_DNA_act_bind, no gene assigned.
- RNAP_70 + TU0-5221_DNA_act + 7 ATP C10H12N5O13P3 + 4 CTP C9H12N3O14P3 + 2 GTP C10H12N5O14P3 + 3 UTP C9H11N2O15P3 -> RpoD_mono_inact + 15 Diphosphate + transcr_ini_TU0-5221_cplx. tscr_ini_TU0-5221, no gene assigned.
- RNase_III_dim + TU0-5221_mRNA <-> TU0-5221_mRNA_cleav_cplx. TU0-5221_cleavage_cplx, no gene assigned.
- TU0-5221_mRNA_cleav_cplx + H2O -> RNase_III_dim_inact + b0051_v1_mRNA + b0052_v1_mRNA + H+. TU0-5221_cleavage, no gene assigned.
- b0051_v1_mRNA -> b0051_mRNA_1. b0051_v1_mRNA_CONV, no gene assigned.
- b0052_v1_mRNA -> b0052_mRNA_1. b0052_v1_mRNA_CONV, no gene assigned.
- GreA_mono + GreB_mono + Mfd_mono + NusA_mono + NusG_mono + Rho_hexa + RpoZ_mono + transcr_ini_TU0-5261_cplx <-> transcr_elo_TU0-5261_cplx. tscr_elo_TU0-5261_ini_rho_dep, no gene assigned.
- 1195 ATP C10H12N5O13P3 + 1559 CTP C9H12N3O14P3 + 1932 GTP C10H12N5O14P3 + 3 H2O + transcr_elo_TU0-5261_cplx + 1588 UTP C9H11N2O15P3 -> GreA_mono_inact + GreB_mono_inact + Mfd_mono_inact + NusA_mono_inact + NusG_mono_inact + Rho_hexa_inact + RpoZ_mono_inact + TU0-5261_DNA_neu + TU0-5261_mRNA + 3 ADP C10H12N5O10P2 + 3 H+ + hRNAP_inact + 3 Phosphate + 6271 Diphosphate. tscr_elo_term_TU0-5261_rho_dep, no gene assigned.
- TU0-5261_DNA_neu -> TU0-5261_DNA_act. TU0-5261_DNA_act_bind, no gene assigned.
- RNAP_70 + TU0-5261_DNA_act + 3 ATP C10H12N5O13P3 + CTP C9H12N3O14P3 + 7 GTP C10H12N5O14P3 + 5 UTP C9H11N2O15P3 -> RpoD_mono_inact + 15 Diphosphate + transcr_ini_TU0-5261_cplx. tscr_ini_TU0-5261, no gene assigned.
- RNase_III_dim + TU0-5261_mRNA <-> TU0-5261_mRNA_cleav_cplx. TU0-5261_cleavage_cplx, no gene assigned.
- TU0-5261_mRNA_cleav_cplx + 48 H2O -> RNase_III_dim_inact + 8 AMP C10H12N5O7P + b2194_v2_mRNA + b2195_v2_mRNA + b2196_v2_mRNA + b2197_v2_mRNA + b2198_v2_mRNA + b2199_v2_mRNA + b2200_v2_mRNA + b2201_v2_mRNA + 7 CMP C9H12N3O8P + 10 GMP C10H12N5O8P + 48 H+ + 16 UMP C9H11N2O9P. TU0-5261_cleavage, no gene assigned.
- b2194_v2_mRNA -> b2194_mRNA_1. b2194_v2_mRNA_CONV, no gene assigned.
- b2194_mRNA_1 + 10 fmet_tRNA_met + 10 H2O + 10 rib_30_ini + 10 rib_50 -> 10 IF1_inact + 10 IF2-GDP + 10 IF3_inact + 10 H+ + 10 Phosphate + rib_ini_b2194_10. tl_ini_b2194_10_rib, no gene assigned.
- b2194_mRNA_1 + fmet_tRNA_met + H2O + rib_30_ini + rib_50 -> IF1_inact + IF2-GDP + IF3_inact + H+ + Phosphate + rib_ini_b2194_1. tl_ini_b2194_1_rib, no gene assigned.
- b2194_mRNA_1 + 20 fmet_tRNA_met + 20 H2O + 20 rib_30_ini + 20 rib_50 -> 20 IF1_inact + 20 IF2-GDP + 20 IF3_inact + 20 H+ + 20 Phosphate + rib_ini_b2194_20. tl_ini_b2194_20_rib, no gene assigned.
- b2195_v2_mRNA -> b2195_mRNA_1. b2195_v2_mRNA_CONV, no gene assigned.
- b2195_mRNA_1 + 10 fmet_tRNA_met + 10 H2O + 10 rib_30_ini + 10 rib_50 -> 10 IF1_inact + 10 IF2-GDP + 10 IF3_inact + 10 H+ + 10 Phosphate + rib_ini_b2195_10. tl_ini_b2195_10_rib, no gene assigned.
- b2195_mRNA_1 + fmet_tRNA_met + H2O + rib_30_ini + rib_50 -> IF1_inact + IF2-GDP + IF3_inact + H+ + Phosphate + rib_ini_b2195_1. tl_ini_b2195_1_rib, no gene assigned.
- b2195_mRNA_1 + 5 fmet_tRNA_met + 5 H2O + 5 rib_30_ini + 5 rib_50 -> 5 IF1_inact + 5 IF2-GDP + 5 IF3_inact + 5 H+ + 5 Phosphate + rib_ini_b2195_5. tl_ini_b2195_5_rib, no gene assigned.
- b2196_v2_mRNA -> b2196_mRNA_1. b2196_v2_mRNA_CONV, no gene assigned.
- b2196_mRNA_1 + 19 fmet_tRNA_met + 19 H2O + 19 rib_30_ini + 19 rib_50 -> 19 IF1_inact + 19 IF2-GDP + 19 IF3_inact + 19 H+ + 19 Phosphate + rib_ini_b2196_19. tl_ini_b2196_19_rib, no gene assigned.
- b2196_mRNA_1 + fmet_tRNA_met + H2O + rib_30_ini + rib_50 -> IF1_inact + IF2-GDP + IF3_inact + H+ + Phosphate + rib_ini_b2196_1. tl_ini_b2196_1_rib, no gene assigned.
- b2196_mRNA_1 + 38 fmet_tRNA_met + 38 H2O + 38 rib_30_ini + 38 rib_50 -> 38 IF1_inact + 38 IF2-GDP + 38 IF3_inact + 38 H+ + 38 Phosphate + rib_ini_b2196_38. tl_ini_b2196_38_rib, no gene assigned.
- b2197_v2_mRNA -> b2197_mRNA_1. b2197_v2_mRNA_CONV, no gene assigned.
- b2197_mRNA_1 + fmet_tRNA_met + H2O + rib_30_ini + rib_50 -> IF1_inact + IF2-GDP + IF3_inact + H+ + Phosphate + rib_ini_b2197_1. tl_ini_b2197_1_rib, no gene assigned.
- b2197_mRNA_1 + 4 fmet_tRNA_met + 4 H2O + 4 rib_30_ini + 4 rib_50 -> 4 IF1_inact + 4 IF2-GDP + 4 IF3_inact + 4 H+ + 4 Phosphate + rib_ini_b2197_4. tl_ini_b2197_4_rib, no gene assigned.
- b2197_mRNA_1 + 9 fmet_tRNA_met + 9 H2O + 9 rib_30_ini + 9 rib_50 -> 9 IF1_inact + 9 IF2-GDP + 9 IF3_inact + 9 H+ + 9 Phosphate + rib_ini_b2197_9. tl_ini_b2197_9_rib, no gene assigned.
- b2198_v2_mRNA -> b2198_mRNA_1. b2198_v2_mRNA_CONV, no gene assigned.
- b2198_mRNA_1 + fmet_tRNA_met + H2O + rib_30_ini + rib_50 -> IF1_inact + IF2-GDP + IF3_inact + H+ + Phosphate + rib_ini_b2198_1. tl_ini_b2198_1_rib, no gene assigned.
- b2198_mRNA_1 + 2 fmet_tRNA_met + 2 H2O + 2 rib_30_ini + 2 rib_50 -> 2 IF1_inact + 2 IF2-GDP + 2 IF3_inact + 2 H+ + 2 Phosphate + rib_ini_b2198_2. tl_ini_b2198_2_rib, no gene assigned.
- b2198_mRNA_1 + 4 fmet_tRNA_met + 4 H2O + 4 rib_30_ini + 4 rib_50 -> 4 IF1_inact + 4 IF2-GDP + 4 IF3_inact + 4 H+ + 4 Phosphate + rib_ini_b2198_4. tl_ini_b2198_4_rib, no gene assigned.
- b2199_v2_mRNA -> b2199_mRNA_1. b2199_v2_mRNA_CONV, no gene assigned.
- b2199_mRNA_1 + 14 fmet_tRNA_met + 14 H2O + 14 rib_30_ini + 14 rib_50 -> 14 IF1_inact + 14 IF2-GDP + 14 IF3_inact + 14 H+ + 14 Phosphate + rib_ini_b2199_14. tl_ini_b2199_14_rib, no gene assigned.
- b2199_mRNA_1 + fmet_tRNA_met + H2O + rib_30_ini + rib_50 -> IF1_inact + IF2-GDP + IF3_inact + H+ + Phosphate + rib_ini_b2199_1. tl_ini_b2199_1_rib, no gene assigned.
- b2199_mRNA_1 + 7 fmet_tRNA_met + 7 H2O + 7 rib_30_ini + 7 rib_50 -> 7 IF1_inact + 7 IF2-GDP + 7 IF3_inact + 7 H+ + 7 Phosphate + rib_ini_b2199_7. tl_ini_b2199_7_rib, no gene assigned.
- b2200_v2_mRNA -> b2200_mRNA_1. b2200_v2_mRNA_CONV, no gene assigned.
- b2200_mRNA_1 + 12 fmet_tRNA_met + 12 H2O + 12 rib_30_ini + 12 rib_50 -> 12 IF1_inact + 12 IF2-GDP + 12 IF3_inact + 12 H+ + 12 Phosphate + rib_ini_b2200_12. tl_ini_b2200_12_rib, no gene assigned.
- b2200_mRNA_1 + fmet_tRNA_met + H2O + rib_30_ini + rib_50 -> IF1_inact + IF2-GDP + IF3_inact + H+ + Phosphate + rib_ini_b2200_1. tl_ini_b2200_1_rib, no gene assigned.
- b2200_mRNA_1 + 6 fmet_tRNA_met + 6 H2O + 6 rib_30_ini + 6 rib_50 -> 6 IF1_inact + 6 IF2-GDP + 6 IF3_inact + 6 H+ + 6 Phosphate + rib_ini_b2200_6. tl_ini_b2200_6_rib, no gene assigned.
- b2201_v2_mRNA -> b2201_mRNA_1. b2201_v2_mRNA_CONV, no gene assigned.
- b2201_mRNA_1 + 12 fmet_tRNA_met + 12 H2O + 12 rib_30_ini + 12 rib_50 -> 12 IF1_inact + 12 IF2-GDP + 12 IF3_inact + 12 H+ + 12 Phosphate + rib_ini_b2201_12. tl_ini_b2201_12_rib, no gene assigned.
- b2201_mRNA_1 + fmet_tRNA_met + H2O + rib_30_ini + rib_50 -> IF1_inact + IF2-GDP + IF3_inact + H+ + Phosphate + rib_ini_b2201_1. tl_ini_b2201_1_rib, no gene assigned.
- b2201_mRNA_1 + 6 fmet_tRNA_met + 6 H2O + 6 rib_30_ini + 6 rib_50 -> 6 IF1_inact + 6 IF2-GDP + 6 IF3_inact + 6 H+ + 6 Phosphate + rib_ini_b2201_6. tl_ini_b2201_6_rib, no gene assigned.
- GreA_mono + GreB_mono + Mfd_mono + NusA_mono + NusG_mono + Rho_hexa + RpoZ_mono + transcr_ini_TU0-5321_cplx <-> transcr_elo_TU0-5321_cplx. tscr_elo_TU0-5321_ini_rho_dep, no gene assigned.
- 799 ATP C10H12N5O13P3 + 846 CTP C9H12N3O14P3 + 1000 GTP C10H12N5O14P3 + 3 H2O + transcr_elo_TU0-5321_cplx + 797 UTP C9H11N2O15P3 -> GreA_mono_inact + GreB_mono_inact + Mfd_mono_inact + NusA_mono_inact + NusG_mono_inact + Rho_hexa_inact + RpoZ_mono_inact + TU0-5321_DNA_neu + TU0-5321_mRNA + 3 ADP C10H12N5O10P2 + 3 H+ + hRNAP_inact + 3 Phosphate + 3439 Diphosphate. tscr_elo_term_TU0-5321_rho_dep, no gene assigned.
- TU0-5321_DNA_neu -> TU0-5321_DNA_act. TU0-5321_DNA_act_bind, no gene assigned.
- RNAP_70 + TU0-5321_DNA_act + 3 ATP C10H12N5O13P3 + 2 CTP C9H12N3O14P3 + 5 GTP C10H12N5O14P3 + 6 UTP C9H11N2O15P3 -> RpoD_mono_inact + 15 Diphosphate + transcr_ini_TU0-5321_cplx. tscr_ini_TU0-5321, no gene assigned.
- RNase_III_dim + TU0-5321_mRNA <-> TU0-5321_mRNA_cleav_cplx. TU0-5321_cleavage_cplx, no gene assigned.
- TU0-5321_mRNA_cleav_cplx + H2O -> RNase_III_dim_inact + b2341_mRNA + b2342_mRNA + H+. TU0-5321_cleavage, no gene assigned.
- b2341_mRNA -> b2341_mRNA_1. b2341_mRNA_CONV, no gene assigned.
- b2341_mRNA_1 + fmet_tRNA_met + H2O + rib_30_ini + rib_50 -> IF1_inact + IF2-GDP + IF3_inact + H+ + Phosphate + rib_ini_b2341_1. tl_ini_b2341_1_rib, no gene assigned.
- b2341_mRNA_1 + 21 fmet_tRNA_met + 21 H2O + 21 rib_30_ini + 21 rib_50 -> 21 IF1_inact + 21 IF2-GDP + 21 IF3_inact + 21 H+ + 21 Phosphate + rib_ini_b2341_21. tl_ini_b2341_21_rib, no gene assigned.
- b2341_mRNA_1 + 42 fmet_tRNA_met + 42 H2O + 42 rib_30_ini + 42 rib_50 -> 42 IF1_inact + 42 IF2-GDP + 42 IF3_inact + 42 H+ + 42 Phosphate + rib_ini_b2341_42. tl_ini_b2341_42_rib, no gene assigned.
- b2342_mRNA -> b2342_mRNA_1. b2342_mRNA_CONV, no gene assigned.
- b2342_mRNA_1 + 12 fmet_tRNA_met + 12 H2O + 12 rib_30_ini + 12 rib_50 -> 12 IF1_inact + 12 IF2-GDP + 12 IF3_inact + 12 H+ + 12 Phosphate + rib_ini_b2342_12. tl_ini_b2342_12_rib, no gene assigned.
- b2342_mRNA_1 + fmet_tRNA_met + H2O + rib_30_ini + rib_50 -> IF1_inact + IF2-GDP + IF3_inact + H+ + Phosphate + rib_ini_b2342_1. tl_ini_b2342_1_rib, no gene assigned.
- b2342_mRNA_1 + 25 fmet_tRNA_met + 25 H2O + 25 rib_30_ini + 25 rib_50 -> 25 IF1_inact + 25 IF2-GDP + 25 IF3_inact + 25 H+ + 25 Phosphate + rib_ini_b2342_25. tl_ini_b2342_25_rib, no gene assigned.
- GreA_mono + GreB_mono + Mfd_mono + NusA_mono + NusG_mono + Rho_hexa + RpoZ_mono + transcr_ini_TU0-5322_cplx <-> transcr_elo_TU0-5322_cplx. tscr_elo_TU0-5322_ini_rho_dep, no gene assigned.
- 1232 ATP C10H12N5O13P3 + 1257 CTP C9H12N3O14P3 + 1371 GTP C10H12N5O14P3 + 3 H2O + transcr_elo_TU0-5322_cplx + 1188 UTP C9H11N2O15P3 -> GreA_mono_inact + GreB_mono_inact + Mfd_mono_inact + NusA_mono_inact + NusG_mono_inact + Rho_hexa_inact + RpoZ_mono_inact + TU0-5322_DNA_neu + TU0-5322_mRNA + 3 ADP C10H12N5O10P2 + 3 H+ + hRNAP_inact + 3 Phosphate + 5045 Diphosphate. tscr_elo_term_TU0-5322_rho_dep, no gene assigned.
- TU0-5322_DNA_neu -> TU0-5322_DNA_act. TU0-5322_DNA_act_bind, no gene assigned.
- RNAP_70 + TU0-5322_DNA_act + 9 ATP C10H12N5O13P3 + 2 CTP C9H12N3O14P3 + GTP C10H12N5O14P3 + 4 UTP C9H11N2O15P3 -> RpoD_mono_inact + 15 Diphosphate + transcr_ini_TU0-5322_cplx. tscr_ini_TU0-5322, no gene assigned.
- RNase_III_dim + TU0-5322_mRNA <-> TU0-5322_mRNA_cleav_cplx. TU0-5322_cleavage_cplx, no gene assigned.
- TU0-5322_mRNA_cleav_cplx + 80 H2O -> RNase_III_dim_inact + 22 AMP C10H12N5O7P + b1697_mRNA + b1698_mRNA + b1699_mRNA + b1700_mRNA + b1701_mRNA + 24 CMP C9H12N3O8P + 18 GMP C10H12N5O8P + 80 H+ + 12 UMP C9H11N2O9P. TU0-5322_cleavage, no gene assigned.
- b1697_mRNA -> b1697_mRNA_1. b1697_mRNA_CONV, no gene assigned.
- b1697_mRNA_1 + 14 fmet_tRNA_met + 14 H2O + 14 rib_30_ini + 14 rib_50 -> 14 IF1_inact + 14 IF2-GDP + 14 IF3_inact + 14 H+ + 14 Phosphate + rib_ini_b1697_14. tl_ini_b1697_14_rib, no gene assigned.
- b1697_mRNA_1 + fmet_tRNA_met + H2O + rib_30_ini + rib_50 -> IF1_inact + IF2-GDP + IF3_inact + H+ + Phosphate + rib_ini_b1697_1. tl_ini_b1697_1_rib, no gene assigned.
- b1697_mRNA_1 + 7 fmet_tRNA_met + 7 H2O + 7 rib_30_ini + 7 rib_50 -> 7 IF1_inact + 7 IF2-GDP + 7 IF3_inact + 7 H+ + 7 Phosphate + rib_ini_b1697_7. tl_ini_b1697_7_rib, no gene assigned.
- b1698_mRNA -> b1698_mRNA_1. b1698_mRNA_CONV, no gene assigned.
- b1698_mRNA_1 + 18 fmet_tRNA_met + 18 H2O + 18 rib_30_ini + 18 rib_50 -> 18 IF1_inact + 18 IF2-GDP + 18 IF3_inact + 18 H+ + 18 Phosphate + rib_ini_b1698_18. tl_ini_b1698_18_rib, no gene assigned.
- b1698_mRNA_1 + fmet_tRNA_met + H2O + rib_30_ini + rib_50 -> IF1_inact + IF2-GDP + IF3_inact + H+ + Phosphate + rib_ini_b1698_1. tl_ini_b1698_1_rib, no gene assigned.
- b1698_mRNA_1 + 9 fmet_tRNA_met + 9 H2O + 9 rib_30_ini + 9 rib_50 -> 9 IF1_inact + 9 IF2-GDP + 9 IF3_inact + 9 H+ + 9 Phosphate + rib_ini_b1698_9. tl_ini_b1698_9_rib, no gene assigned.
- b1699_mRNA -> b1699_mRNA_1. b1699_mRNA_CONV, no gene assigned.
- b1699_mRNA_1 + 12 fmet_tRNA_met + 12 H2O + 12 rib_30_ini + 12 rib_50 -> 12 IF1_inact + 12 IF2-GDP + 12 IF3_inact + 12 H+ + 12 Phosphate + rib_ini_b1699_12. tl_ini_b1699_12_rib, no gene assigned.
- b1699_mRNA_1 + fmet_tRNA_met + H2O + rib_30_ini + rib_50 -> IF1_inact + IF2-GDP + IF3_inact + H+ + Phosphate + rib_ini_b1699_1. tl_ini_b1699_1_rib, no gene assigned.
- b1699_mRNA_1 + 25 fmet_tRNA_met + 25 H2O + 25 rib_30_ini + 25 rib_50 -> 25 IF1_inact + 25 IF2-GDP + 25 IF3_inact + 25 H+ + 25 Phosphate + rib_ini_b1699_25. tl_ini_b1699_25_rib, no gene assigned.
- b1700_mRNA -> b1700_mRNA_1. b1700_mRNA_CONV, no gene assigned.
- b1700_mRNA_1 + fmet_tRNA_met + H2O + rib_30_ini + rib_50 -> IF1_inact + IF2-GDP + IF3_inact + H+ + Phosphate + rib_ini_b1700_1. tl_ini_b1700_1_rib, no gene assigned.
- b1700_mRNA_1 + 2 fmet_tRNA_met + 2 H2O + 2 rib_30_ini + 2 rib_50 -> 2 IF1_inact + 2 IF2-GDP + 2 IF3_inact + 2 H+ + 2 Phosphate + rib_ini_b1700_2. tl_ini_b1700_2_rib, no gene assigned.
- b1700_mRNA_1 + 5 fmet_tRNA_met + 5 H2O + 5 rib_30_ini + 5 rib_50 -> 5 IF1_inact + 5 IF2-GDP + 5 IF3_inact + 5 H+ + 5 Phosphate + rib_ini_b1700_5. tl_ini_b1700_5_rib, no gene assigned.
- b1701_mRNA -> b1701_mRNA_1. b1701_mRNA_CONV, no gene assigned.
- b1701_mRNA_1 + 16 fmet_tRNA_met + 16 H2O + 16 rib_30_ini + 16 rib_50 -> 16 IF1_inact + 16 IF2-GDP + 16 IF3_inact + 16 H+ + 16 Phosphate + rib_ini_b1701_16. tl_ini_b1701_16_rib, no gene assigned.
- b1701_mRNA_1 + fmet_tRNA_met + H2O + rib_30_ini + rib_50 -> IF1_inact + IF2-GDP + IF3_inact + H+ + Phosphate + rib_ini_b1701_1. tl_ini_b1701_1_rib, no gene assigned.
- b1701_mRNA_1 + 33 fmet_tRNA_met + 33 H2O + 33 rib_30_ini + 33 rib_50 -> 33 IF1_inact + 33 IF2-GDP + 33 IF3_inact + 33 H+ + 33 Phosphate + rib_ini_b1701_33. tl_ini_b1701_33_rib, no gene assigned.
- GreA_mono + GreB_mono + Mfd_mono + NusA_mono + NusG_mono + Rho_hexa + RpoZ_mono + transcr_ini_TU0-5341_cplx <-> transcr_elo_TU0-5341_cplx. tscr_elo_TU0-5341_ini_rho_dep, no gene assigned.
- 724 ATP C10H12N5O13P3 + 936 CTP C9H12N3O14P3 + 1154 GTP C10H12N5O14P3 + 3 H2O + transcr_elo_TU0-5341_cplx + 910 UTP C9H11N2O15P3 -> GreA_mono_inact + GreB_mono_inact + Mfd_mono_inact + NusA_mono_inact + NusG_mono_inact + Rho_hexa_inact + RpoZ_mono_inact + TU0-5341_DNA_neu + TU0-5341_mRNA + 3 ADP C10H12N5O10P2 + 3 H+ + hRNAP_inact + 3 Phosphate + 3721 Diphosphate. tscr_elo_term_TU0-5341_rho_dep, no gene assigned.
- TU0-5341_DNA_neu -> TU0-5341_DNA_act. TU0-5341_DNA_act_bind, no gene assigned.
- RNAP_70 + TU0-5341_DNA_act + 5 ATP C10H12N5O13P3 + 5 CTP C9H12N3O14P3 + 2 GTP C10H12N5O14P3 + 4 UTP C9H11N2O15P3 -> RpoD_mono_inact + 15 Diphosphate + transcr_ini_TU0-5341_cplx. tscr_ini_TU0-5341, no gene assigned.
- RNase_III_dim + TU0-5341_mRNA <-> TU0-5341_mRNA_cleav_cplx. TU0-5341_cleavage_cplx, no gene assigned.
- TU0-5341_mRNA_cleav_cplx + 13 H2O -> RNase_III_dim_inact + b2128_mRNA + b2129_mRNA + b2130_mRNA + b2131_mRNA + 4 CMP C9H12N3O8P + 2 GMP C10H12N5O8P + 13 H+ + 4 UMP C9H11N2O9P. TU0-5341_cleavage, no gene assigned.
- b2128_mRNA -> b2128_mRNA_1. b2128_mRNA_CONV, no gene assigned.
- b2128_mRNA_1 + 14 fmet_tRNA_met + 14 H2O + 14 rib_30_ini + 14 rib_50 -> 14 IF1_inact + 14 IF2-GDP + 14 IF3_inact + 14 H+ + 14 Phosphate + rib_ini_b2128_14. tl_ini_b2128_14_rib, no gene assigned.
- b2128_mRNA_1 + fmet_tRNA_met + H2O + rib_30_ini + rib_50 -> IF1_inact + IF2-GDP + IF3_inact + H+ + Phosphate + rib_ini_b2128_1. tl_ini_b2128_1_rib, no gene assigned.
- b2128_mRNA_1 + 7 fmet_tRNA_met + 7 H2O + 7 rib_30_ini + 7 rib_50 -> 7 IF1_inact + 7 IF2-GDP + 7 IF3_inact + 7 H+ + 7 Phosphate + rib_ini_b2128_7. tl_ini_b2128_7_rib, no gene assigned.
- b2129_mRNA -> b2129_mRNA_1. b2129_mRNA_CONV, no gene assigned.
- b2129_mRNA_1 + 18 fmet_tRNA_met + 18 H2O + 18 rib_30_ini + 18 rib_50 -> 18 IF1_inact + 18 IF2-GDP + 18 IF3_inact + 18 H+ + 18 Phosphate + rib_ini_b2129_18. tl_ini_b2129_18_rib, no gene assigned.
- b2129_mRNA_1 + fmet_tRNA_met + H2O + rib_30_ini + rib_50 -> IF1_inact + IF2-GDP + IF3_inact + H+ + Phosphate + rib_ini_b2129_1. tl_ini_b2129_1_rib, no gene assigned.
- b2129_mRNA_1 + 9 fmet_tRNA_met + 9 H2O + 9 rib_30_ini + 9 rib_50 -> 9 IF1_inact + 9 IF2-GDP + 9 IF3_inact + 9 H+ + 9 Phosphate + rib_ini_b2129_9. tl_ini_b2129_9_rib, no gene assigned.
- b2130_mRNA -> b2130_mRNA_1. b2130_mRNA_CONV, no gene assigned.
- b2130_mRNA_1 + 11 fmet_tRNA_met + 11 H2O + 11 rib_30_ini + 11 rib_50 -> 11 IF1_inact + 11 IF2-GDP + 11 IF3_inact + 11 H+ + 11 Phosphate + rib_ini_b2130_11. tl_ini_b2130_11_rib, no gene assigned.
- b2130_mRNA_1 + fmet_tRNA_met + H2O + rib_30_ini + rib_50 -> IF1_inact + IF2-GDP + IF3_inact + H+ + Phosphate + rib_ini_b2130_1. tl_ini_b2130_1_rib, no gene assigned.
- b2130_mRNA_1 + 22 fmet_tRNA_met + 22 H2O + 22 rib_30_ini + 22 rib_50 -> 22 IF1_inact + 22 IF2-GDP + 22 IF3_inact + 22 H+ + 22 Phosphate + rib_ini_b2130_22. tl_ini_b2130_22_rib, no gene assigned.
- b2131_mRNA -> b2131_mRNA_1. b2131_mRNA_CONV, no gene assigned.
- b2131_mRNA_1 + 17 fmet_tRNA_met + 17 H2O + 17 rib_30_ini + 17 rib_50 -> 17 IF1_inact + 17 IF2-GDP + 17 IF3_inact + 17 H+ + 17 Phosphate + rib_ini_b2131_17. tl_ini_b2131_17_rib, no gene assigned.
- b2131_mRNA_1 + fmet_tRNA_met + H2O + rib_30_ini + rib_50 -> IF1_inact + IF2-GDP + IF3_inact + H+ + Phosphate + rib_ini_b2131_1. tl_ini_b2131_1_rib, no gene assigned.
- b2131_mRNA_1 + 8 fmet_tRNA_met + 8 H2O + 8 rib_30_ini + 8 rib_50 -> 8 IF1_inact + 8 IF2-GDP + 8 IF3_inact + 8 H+ + 8 Phosphate + rib_ini_b2131_8. tl_ini_b2131_8_rib, no gene assigned.
- GreA_mono + GreB_mono + Mfd_mono + NusA_mono + NusG_mono + RpoZ_mono + transcr_ini_TU0-5402_cplx <-> transcr_elo_TU0-5402_cplx. tscr_elo_TU0-5402_ini, no gene assigned.
- 403 ATP C10H12N5O13P3 + 448 CTP C9H12N3O14P3 + 540 GTP C10H12N5O14P3 + transcr_elo_TU0-5402_cplx + 411 UTP C9H11N2O15P3 -> GreA_mono_inact + GreB_mono_inact + Mfd_mono_inact + NusA_mono_inact + NusG_mono_inact + RpoZ_mono_inact + TU0-5402_DNA_neu + b0403_mRNA + hRNAP_inact + 1802 Diphosphate. tscr_elo_term_TU0-5402, no gene assigned.
- TU0-5402_DNA_neu -> TU0-5402_DNA_act. TU0-5402_DNA_act_bind, no gene assigned.
- RNAP_70 + TU0-5402_DNA_act + 6 ATP C10H12N5O13P3 + CTP C9H12N3O14P3 + 3 GTP C10H12N5O14P3 + 6 UTP C9H11N2O15P3 -> RpoD_mono_inact + 15 Diphosphate + transcr_ini_TU0-5402_cplx. tscr_ini_TU0-5402, no gene assigned.
- b0403_mRNA -> b0403_mRNA_1. b0403_mRNA_CONV, no gene assigned.
- b0403_mRNA_1 + 17 fmet_tRNA_met + 17 H2O + 17 rib_30_ini + 17 rib_50 -> 17 IF1_inact + 17 IF2-GDP + 17 IF3_inact + 17 H+ + 17 Phosphate + rib_ini_b0403_17. tl_ini_b0403_17_rib, no gene assigned.
- b0403_mRNA_1 + fmet_tRNA_met + H2O + rib_30_ini + rib_50 -> IF1_inact + IF2-GDP + IF3_inact + H+ + Phosphate + rib_ini_b0403_1. tl_ini_b0403_1_rib, no gene assigned.
- b0403_mRNA_1 + 35 fmet_tRNA_met + 35 H2O + 35 rib_30_ini + 35 rib_50 -> 35 IF1_inact + 35 IF2-GDP + 35 IF3_inact + 35 H+ + 35 Phosphate + rib_ini_b0403_35. tl_ini_b0403_35_rib, no gene assigned.
- GreA_mono + GreB_mono + Mfd_mono + NusA_mono + NusG_mono + Rho_hexa + RpoZ_mono + transcr_ini_TU0-5481_cplx <-> transcr_elo_TU0-5481_cplx. tscr_elo_TU0-5481_ini_rho_dep, no gene assigned.
- 1768 ATP C10H12N5O13P3 + 1784 CTP C9H12N3O14P3 + 1840 GTP C10H12N5O14P3 + 3 H2O + transcr_elo_TU0-5481_cplx + 1647 UTP C9H11N2O15P3 -> GreA_mono_inact + GreB_mono_inact + Mfd_mono_inact + NusA_mono_inact + NusG_mono_inact + Rho_hexa_inact + RpoZ_mono_inact + TU0-5481_DNA_neu + TU0-5481_mRNA + 3 ADP C10H12N5O10P2 + 3 H+ + hRNAP_inact + 3 Phosphate + 7036 Diphosphate. tscr_elo_term_TU0-5481_rho_dep, no gene assigned.
- TU0-5481_DNA_neu -> TU0-5481_DNA_act. TU0-5481_DNA_act_bind, no gene assigned.
- RNAP_70 + TU0-5481_DNA_act + 8 ATP C10H12N5O13P3 + 3 CTP C9H12N3O14P3 + 2 GTP C10H12N5O14P3 + 3 UTP C9H11N2O15P3 -> RpoD_mono_inact + 15 Diphosphate + transcr_ini_TU0-5481_cplx. tscr_ini_TU0-5481, no gene assigned.
- RNase_III_dim + TU0-5481_mRNA <-> TU0-5481_mRNA_cleav_cplx. TU0-5481_cleavage_cplx, no gene assigned.
- TU0-5481_mRNA_cleav_cplx + 117 H2O -> RNase_III_dim_inact + 36 AMP C10H12N5O7P + b1587_mRNA + b1588_mRNA + b1589_mRNA + b1590_mRNA + b1591_mRNA + 23 CMP C9H12N3O8P + 28 GMP C10H12N5O8P + 117 H+ + 26 UMP C9H11N2O9P. TU0-5481_cleavage, no gene assigned.
- b1587_mRNA -> b1587_mRNA_1. b1587_mRNA_CONV, no gene assigned.
- b1587_mRNA_1 + fmet_tRNA_met + H2O + rib_30_ini + rib_50 -> IF1_inact + IF2-GDP + IF3_inact + H+ + Phosphate + rib_ini_b1587_1. tl_ini_b1587_1_rib, no gene assigned.
- b1587_mRNA_1 + 23 fmet_tRNA_met + 23 H2O + 23 rib_30_ini + 23 rib_50 -> 23 IF1_inact + 23 IF2-GDP + 23 IF3_inact + 23 H+ + 23 Phosphate + rib_ini_b1587_23. tl_ini_b1587_23_rib, no gene assigned.
- b1587_mRNA_1 + 47 fmet_tRNA_met + 47 H2O + 47 rib_30_ini + 47 rib_50 -> 47 IF1_inact + 47 IF2-GDP + 47 IF3_inact + 47 H+ + 47 Phosphate + rib_ini_b1587_47. tl_ini_b1587_47_rib, no gene assigned.
- b1588_mRNA -> b1588_mRNA_1. b1588_mRNA_CONV, no gene assigned.
- b1588_mRNA_1 + fmet_tRNA_met + H2O + rib_30_ini + rib_50 -> IF1_inact + IF2-GDP + IF3_inact + H+ + Phosphate + rib_ini_b1588_1. tl_ini_b1588_1_rib, no gene assigned.
- b1588_mRNA_1 + 23 fmet_tRNA_met + 23 H2O + 23 rib_30_ini + 23 rib_50 -> 23 IF1_inact + 23 IF2-GDP + 23 IF3_inact + 23 H+ + 23 Phosphate + rib_ini_b1588_23. tl_ini_b1588_23_rib, no gene assigned.
- b1588_mRNA_1 + 47 fmet_tRNA_met + 47 H2O + 47 rib_30_ini + 47 rib_50 -> 47 IF1_inact + 47 IF2-GDP + 47 IF3_inact + 47 H+ + 47 Phosphate + rib_ini_b1588_47. tl_ini_b1588_47_rib, no gene assigned.
- b1589_mRNA -> b1589_mRNA_1. b1589_mRNA_CONV, no gene assigned.
- b1589_mRNA_1 + 12 fmet_tRNA_met + 12 H2O + 12 rib_30_ini + 12 rib_50 -> 12 IF1_inact + 12 IF2-GDP + 12 IF3_inact + 12 H+ + 12 Phosphate + rib_ini_b1589_12. tl_ini_b1589_12_rib, no gene assigned.
- b1589_mRNA_1 + fmet_tRNA_met + H2O + rib_30_ini + rib_50 -> IF1_inact + IF2-GDP + IF3_inact + H+ + Phosphate + rib_ini_b1589_1. tl_ini_b1589_1_rib, no gene assigned.
- b1589_mRNA_1 + 6 fmet_tRNA_met + 6 H2O + 6 rib_30_ini + 6 rib_50 -> 6 IF1_inact + 6 IF2-GDP + 6 IF3_inact + 6 H+ + 6 Phosphate + rib_ini_b1589_6. tl_ini_b1589_6_rib, no gene assigned.
- b1590_mRNA -> b1590_mRNA_1. b1590_mRNA_CONV, no gene assigned.
- b1590_mRNA_1 + 16 fmet_tRNA_met + 16 H2O + 16 rib_30_ini + 16 rib_50 -> 16 IF1_inact + 16 IF2-GDP + 16 IF3_inact + 16 H+ + 16 Phosphate + rib_ini_b1590_16. tl_ini_b1590_16_rib, no gene assigned.
- b1590_mRNA_1 + fmet_tRNA_met + H2O + rib_30_ini + rib_50 -> IF1_inact + IF2-GDP + IF3_inact + H+ + Phosphate + rib_ini_b1590_1. tl_ini_b1590_1_rib, no gene assigned.
- b1590_mRNA_1 + 8 fmet_tRNA_met + 8 H2O + 8 rib_30_ini + 8 rib_50 -> 8 IF1_inact + 8 IF2-GDP + 8 IF3_inact + 8 H+ + 8 Phosphate + rib_ini_b1590_8. tl_ini_b1590_8_rib, no gene assigned.
- b1591_mRNA -> b1591_mRNA_1. b1591_mRNA_CONV, no gene assigned.
- b1591_mRNA_1 + 12 fmet_tRNA_met + 12 H2O + 12 rib_30_ini + 12 rib_50 -> 12 IF1_inact + 12 IF2-GDP + 12 IF3_inact + 12 H+ + 12 Phosphate + rib_ini_b1591_12. tl_ini_b1591_12_rib, no gene assigned.
- b1591_mRNA_1 + fmet_tRNA_met + H2O + rib_30_ini + rib_50 -> IF1_inact + IF2-GDP + IF3_inact + H+ + Phosphate + rib_ini_b1591_1. tl_ini_b1591_1_rib, no gene assigned.
- b1591_mRNA_1 + 6 fmet_tRNA_met + 6 H2O + 6 rib_30_ini + 6 rib_50 -> 6 IF1_inact + 6 IF2-GDP + 6 IF3_inact + 6 H+ + 6 Phosphate + rib_ini_b1591_6. tl_ini_b1591_6_rib, no gene assigned.
- GreA_mono + GreB_mono + Mfd_mono + NusA_mono + NusG_mono + Rho_hexa + RpoZ_mono + transcr_ini_TU0-5522_cplx <-> transcr_elo_TU0-5522_cplx. tscr_elo_TU0-5522_ini_rho_dep, no gene assigned.
- 548 ATP C10H12N5O13P3 + 504 CTP C9H12N3O14P3 + 605 GTP C10H12N5O14P3 + 3 H2O + transcr_elo_TU0-5522_cplx + 547 UTP C9H11N2O15P3 -> GreA_mono_inact + GreB_mono_inact + Mfd_mono_inact + NusA_mono_inact + NusG_mono_inact + Rho_hexa_inact + RpoZ_mono_inact + TU0-5522_DNA_neu + TU0-5522_mRNA + 3 ADP C10H12N5O10P2 + 3 H+ + hRNAP_inact + 3 Phosphate + 2201 Diphosphate. tscr_elo_term_TU0-5522_rho_dep, no gene assigned.
- TU0-5522_DNA_neu -> TU0-5522_DNA_act. TU0-5522_DNA_act_bind, no gene assigned.
- RNAP_70 + TU0-5522_DNA_act + 8 ATP C10H12N5O13P3 + 3 CTP C9H12N3O14P3 + 2 GTP C10H12N5O14P3 + 3 UTP C9H11N2O15P3 -> RpoD_mono_inact + 15 Diphosphate + transcr_ini_TU0-5522_cplx. tscr_ini_TU0-5522, no gene assigned.
- RNase_III_dim + TU0-5522_mRNA <-> TU0-5522_mRNA_cleav_cplx. TU0-5522_cleavage_cplx, no gene assigned.
- TU0-5522_mRNA_cleav_cplx + 336 H2O -> RNase_III_dim_inact + 75 AMP C10H12N5O7P + b3635_v3_mRNA + b3636_v3_mRNA + b3637_v3_mRNA + b3638_v1_mRNA + 81 CMP C9H12N3O8P + 82 GMP C10H12N5O8P + 336 H+ + 95 UMP C9H11N2O9P. TU0-5522_cleavage, no gene assigned.
- b3635_v3_mRNA -> b3635_mRNA_1. b3635_v3_mRNA_CONV, no gene assigned.
- b3636_v3_mRNA -> b3636_mRNA_1. b3636_v3_mRNA_CONV, no gene assigned.
- b3636_mRNA_1 + fmet_tRNA_met + H2O + rib_30_ini + rib_50 -> IF1_inact + IF2-GDP + IF3_inact + H+ + Phosphate + rib_ini_b3636_1. tl_ini_b3636_1_rib, no gene assigned.
- b3636_mRNA_1 + 3 fmet_tRNA_met + 3 H2O + 3 rib_30_ini + 3 rib_50 -> 3 IF1_inact + 3 IF2-GDP + 3 IF3_inact + 3 H+ + 3 Phosphate + rib_ini_b3636_3. tl_ini_b3636_3_rib, no gene assigned.
- b3637_v3_mRNA -> b3637_mRNA_1. b3637_v3_mRNA_CONV, no gene assigned.
- b3637_mRNA_1 + fmet_tRNA_met + H2O + rib_30_ini + rib_50 -> IF1_inact + IF2-GDP + IF3_inact + H+ + Phosphate + rib_ini_b3637_1. tl_ini_b3637_1_rib, no gene assigned.
- b3637_mRNA_1 + 2 fmet_tRNA_met + 2 H2O + 2 rib_30_ini + 2 rib_50 -> 2 IF1_inact + 2 IF2-GDP + 2 IF3_inact + 2 H+ + 2 Phosphate + rib_ini_b3637_2. tl_ini_b3637_2_rib, no gene assigned.
- b3637_mRNA_1 + 4 fmet_tRNA_met + 4 H2O + 4 rib_30_ini + 4 rib_50 -> 4 IF1_inact + 4 IF2-GDP + 4 IF3_inact + 4 H+ + 4 Phosphate + rib_ini_b3637_4. tl_ini_b3637_4_rib, no gene assigned.
- b3638_v1_mRNA -> b3638_mRNA_1. b3638_v1_mRNA_CONV, no gene assigned.
- b3638_mRNA_1 + 13 fmet_tRNA_met + 13 H2O + 13 rib_30_ini + 13 rib_50 -> 13 IF1_inact + 13 IF2-GDP + 13 IF3_inact + 13 H+ + 13 Phosphate + rib_ini_b3638_13. tl_ini_b3638_13_rib, no gene assigned.
- b3638_mRNA_1 + fmet_tRNA_met + H2O + rib_30_ini + rib_50 -> IF1_inact + IF2-GDP + IF3_inact + H+ + Phosphate + rib_ini_b3638_1. tl_ini_b3638_1_rib, no gene assigned.
- b3638_mRNA_1 + 6 fmet_tRNA_met + 6 H2O + 6 rib_30_ini + 6 rib_50 -> 6 IF1_inact + 6 IF2-GDP + 6 IF3_inact + 6 H+ + 6 Phosphate + rib_ini_b3638_6. tl_ini_b3638_6_rib, no gene assigned.
- GreA_mono + GreB_mono + Mfd_mono + NusA_mono + NusG_mono + Rho_hexa + RpoZ_mono + transcr_ini_TU0-5543_cplx <-> transcr_elo_TU0-5543_cplx. tscr_elo_TU0-5543_ini_rho_dep, no gene assigned.
- 332 ATP C10H12N5O13P3 + 304 CTP C9H12N3O14P3 + 367 GTP C10H12N5O14P3 + 3 H2O + transcr_elo_TU0-5543_cplx + 316 UTP C9H11N2O15P3 -> GreA_mono_inact + GreB_mono_inact + Mfd_mono_inact + NusA_mono_inact + NusG_mono_inact + Rho_hexa_inact + RpoZ_mono_inact + TU0-5543_DNA_neu + TU0-5543_mRNA + 3 ADP C10H12N5O10P2 + 3 H+ + hRNAP_inact + 3 Phosphate + 1316 Diphosphate. tscr_elo_term_TU0-5543_rho_dep, no gene assigned.
- TU0-5543_DNA_neu -> TU0-5543_DNA_act. TU0-5543_DNA_act_bind, no gene assigned.
- RNAP_70 + TU0-5543_DNA_act + 2 ATP C10H12N5O13P3 + 6 CTP C9H12N3O14P3 + 4 GTP C10H12N5O14P3 + 4 UTP C9H11N2O15P3 -> RpoD_mono_inact + 15 Diphosphate + transcr_ini_TU0-5543_cplx. tscr_ini_TU0-5543, no gene assigned.
- RNase_III_dim + TU0-5543_mRNA <-> TU0-5543_mRNA_cleav_cplx. TU0-5543_cleavage_cplx, no gene assigned.
- TU0-5543_mRNA_cleav_cplx + 119 H2O -> RNase_III_dim_inact + 26 AMP C10H12N5O7P + b3635_v1_mRNA + b3636_v2_mRNA + b3637_v2_mRNA + 27 CMP C9H12N3O8P + 24 GMP C10H12N5O8P + 119 H+ + 40 UMP C9H11N2O9P. TU0-5543_cleavage, no gene assigned.
- b3635_v1_mRNA -> b3635_mRNA_1. b3635_v1_mRNA_CONV, no gene assigned.
- b3636_v2_mRNA -> b3636_mRNA_1. b3636_v2_mRNA_CONV, no gene assigned.
- b3637_v2_mRNA -> b3637_mRNA_1. b3637_v2_mRNA_CONV, no gene assigned.
- GreA_mono + GreB_mono + Mfd_mono + NusA_mono + NusG_mono + Rho_hexa + RpoZ_mono + transcr_ini_TU0-5561_cplx <-> transcr_elo_TU0-5561_cplx. tscr_elo_TU0-5561_ini_rho_dep, no gene assigned.
- 949 ATP C10H12N5O13P3 + 1003 CTP C9H12N3O14P3 + 1009 GTP C10H12N5O14P3 + 3 H2O + transcr_elo_TU0-5561_cplx + 984 UTP C9H11N2O15P3 -> GreA_mono_inact + GreB_mono_inact + Mfd_mono_inact + NusA_mono_inact + NusG_mono_inact + Rho_hexa_inact + RpoZ_mono_inact + TU0-5561_DNA_neu + TU0-5561_mRNA + 3 ADP C10H12N5O10P2 + 3 H+ + hRNAP_inact + 3 Phosphate + 3942 Diphosphate. tscr_elo_term_TU0-5561_rho_dep, no gene assigned.
- TU0-5561_DNA_neu -> TU0-5561_DNA_act. TU0-5561_DNA_act_bind, no gene assigned.
- RNAP_70 + TU0-5561_DNA_act + 5 ATP C10H12N5O13P3 + 4 CTP C9H12N3O14P3 + 4 GTP C10H12N5O14P3 + 3 UTP C9H11N2O15P3 -> RpoD_mono_inact + 15 Diphosphate + transcr_ini_TU0-5561_cplx. tscr_ini_TU0-5561, no gene assigned.
- RNase_III_dim + TU0-5561_mRNA <-> TU0-5561_mRNA_cleav_cplx. TU0-5561_cleavage_cplx, no gene assigned.
- TU0-5561_mRNA_cleav_cplx + 295 H2O -> RNase_III_dim_inact + 94 AMP C10H12N5O7P + b2961_v5_mRNA + b2962_v8_mRNA + b2963_v5_mRNA + b2964_v3_mRNA + 73 CMP C9H12N3O8P + 58 GMP C10H12N5O8P + 295 H+ + 67 UMP C9H11N2O9P. TU0-5561_cleavage, no gene assigned.
- b2961_v5_mRNA -> b2961_mRNA_1. b2961_v5_mRNA_CONV, no gene assigned.
- b2962_v8_mRNA -> b2962_mRNA_1. b2962_v8_mRNA_CONV, no gene assigned.
- b2963_v5_mRNA -> b2963_mRNA_1. b2963_v5_mRNA_CONV, no gene assigned.
- b2963_mRNA_1 + 10 fmet_tRNA_met + 10 H2O + 10 rib_30_ini + 10 rib_50 -> 10 IF1_inact + 10 IF2-GDP + 10 IF3_inact + 10 H+ + 10 Phosphate + rib_ini_b2963_10. tl_ini_b2963_10_rib, no gene assigned.
- b2963_mRNA_1 + fmet_tRNA_met + H2O + rib_30_ini + rib_50 -> IF1_inact + IF2-GDP + IF3_inact + H+ + Phosphate + rib_ini_b2963_1. tl_ini_b2963_1_rib, no gene assigned.
- b2963_mRNA_1 + 21 fmet_tRNA_met + 21 H2O + 21 rib_30_ini + 21 rib_50 -> 21 IF1_inact + 21 IF2-GDP + 21 IF3_inact + 21 H+ + 21 Phosphate + rib_ini_b2963_21. tl_ini_b2963_21_rib, no gene assigned.
- b2964_v3_mRNA -> b2964_mRNA_1. b2964_v3_mRNA_CONV, no gene assigned.
- b2964_mRNA_1 + 12 fmet_tRNA_met + 12 H2O + 12 rib_30_ini + 12 rib_50 -> 12 IF1_inact + 12 IF2-GDP + 12 IF3_inact + 12 H+ + 12 Phosphate + rib_ini_b2964_12. tl_ini_b2964_12_rib, no gene assigned.
- b2964_mRNA_1 + fmet_tRNA_met + H2O + rib_30_ini + rib_50 -> IF1_inact + IF2-GDP + IF3_inact + H+ + Phosphate + rib_ini_b2964_1. tl_ini_b2964_1_rib, no gene assigned.
- b2964_mRNA_1 + 24 fmet_tRNA_met + 24 H2O + 24 rib_30_ini + 24 rib_50 -> 24 IF1_inact + 24 IF2-GDP + 24 IF3_inact + 24 H+ + 24 Phosphate + rib_ini_b2964_24. tl_ini_b2964_24_rib, no gene assigned.
- GreA_mono + GreB_mono + Mfd_mono + NusA_mono + NusG_mono + Rho_hexa + RpoZ_mono + transcr_ini_TU0-5562_cplx <-> transcr_elo_TU0-5562_cplx. tscr_elo_TU0-5562_ini_rho_dep, no gene assigned.
- 949 ATP C10H12N5O13P3 + 1003 CTP C9H12N3O14P3 + 1009 GTP C10H12N5O14P3 + 3 H2O + transcr_elo_TU0-5562_cplx + 984 UTP C9H11N2O15P3 -> GreA_mono_inact + GreB_mono_inact + Mfd_mono_inact + NusA_mono_inact + NusG_mono_inact + Rho_hexa_inact + RpoZ_mono_inact + TU0-5562_DNA_neu + TU0-5562_mRNA + 3 ADP C10H12N5O10P2 + 3 H+ + hRNAP_inact + 3 Phosphate + 3942 Diphosphate. tscr_elo_term_TU0-5562_rho_dep, no gene assigned.
- TU0-5562_DNA_neu -> TU0-5562_DNA_act. TU0-5562_DNA_act_bind, no gene assigned.
- RNAP_70 + TU0-5562_DNA_act + 5 ATP C10H12N5O13P3 + 4 CTP C9H12N3O14P3 + 4 GTP C10H12N5O14P3 + 3 UTP C9H11N2O15P3 -> RpoD_mono_inact + 15 Diphosphate + transcr_ini_TU0-5562_cplx. tscr_ini_TU0-5562, no gene assigned.
- RNase_III_dim + TU0-5562_mRNA <-> TU0-5562_mRNA_cleav_cplx. TU0-5562_cleavage_cplx, no gene assigned.
- TU0-5562_mRNA_cleav_cplx + 295 H2O -> RNase_III_dim_inact + 94 AMP C10H12N5O7P + b2961_v4_mRNA + b2962_v7_mRNA + b2963_v4_mRNA + b2964_v2_mRNA + 73 CMP C9H12N3O8P + 58 GMP C10H12N5O8P + 295 H+ + 67 UMP C9H11N2O9P. TU0-5562_cleavage, no gene assigned.
- b2961_v4_mRNA -> b2961_mRNA_1. b2961_v4_mRNA_CONV, no gene assigned.
- b2962_v7_mRNA -> b2962_mRNA_1. b2962_v7_mRNA_CONV, no gene assigned.
- b2963_v4_mRNA -> b2963_mRNA_1. b2963_v4_mRNA_CONV, no gene assigned.
- b2964_v2_mRNA -> b2964_mRNA_1. b2964_v2_mRNA_CONV, no gene assigned.
- GreA_mono + GreB_mono + Mfd_mono + NusA_mono + NusG_mono + Rho_hexa + RpoZ_mono + transcr_ini_TU0-5564_cplx <-> transcr_elo_TU0-5564_cplx. tscr_elo_TU0-5564_ini_rho_dep, no gene assigned.
- 711 ATP C10H12N5O13P3 + 722 CTP C9H12N3O14P3 + 699 GTP C10H12N5O14P3 + 3 H2O + transcr_elo_TU0-5564_cplx + 733 UTP C9H11N2O15P3 -> GreA_mono_inact + GreB_mono_inact + Mfd_mono_inact + NusA_mono_inact + NusG_mono_inact + Rho_hexa_inact + RpoZ_mono_inact + TU0-5564_DNA_neu + TU0-5564_mRNA + 3 ADP C10H12N5O10P2 + 3 H+ + hRNAP_inact + 3 Phosphate + 2862 Diphosphate. tscr_elo_term_TU0-5564_rho_dep, no gene assigned.
- TU0-5564_DNA_neu -> TU0-5564_DNA_act. TU0-5564_DNA_act_bind, no gene assigned.
- RNAP_70 + TU0-5564_DNA_act + 6 ATP C10H12N5O13P3 + 2 CTP C9H12N3O14P3 + 4 GTP C10H12N5O14P3 + 4 UTP C9H11N2O15P3 -> RpoD_mono_inact + 15 Diphosphate + transcr_ini_TU0-5564_cplx. tscr_ini_TU0-5564, no gene assigned.
- RNase_III_dim + TU0-5564_mRNA <-> TU0-5564_mRNA_cleav_cplx. TU0-5564_cleavage_cplx, no gene assigned.
- TU0-5564_mRNA_cleav_cplx + 267 H2O -> RNase_III_dim_inact + 86 AMP C10H12N5O7P + b2962_v6_mRNA + b2963_v3_mRNA + b2964_v1_mRNA + 70 CMP C9H12N3O8P + 49 GMP C10H12N5O8P + 267 H+ + 60 UMP C9H11N2O9P. TU0-5564_cleavage, no gene assigned.
- b2962_v6_mRNA -> b2962_mRNA_1. b2962_v6_mRNA_CONV, no gene assigned.
- b2963_v3_mRNA -> b2963_mRNA_1. b2963_v3_mRNA_CONV, no gene assigned.
- b2964_v1_mRNA -> b2964_mRNA_1. b2964_v1_mRNA_CONV, no gene assigned.
- GreA_mono + GreB_mono + Mfd_mono + NusA_mono + NusG_mono + Rho_hexa + RpoZ_mono + transcr_ini_TU0-5568_cplx <-> transcr_elo_TU0-5568_cplx. tscr_elo_TU0-5568_ini_rho_dep, no gene assigned.
- 623 ATP C10H12N5O13P3 + 640 CTP C9H12N3O14P3 + 662 GTP C10H12N5O14P3 + 3 H2O + transcr_elo_TU0-5568_cplx + 562 UTP C9H11N2O15P3 -> GreA_mono_inact + GreB_mono_inact + Mfd_mono_inact + NusA_mono_inact + NusG_mono_inact + Rho_hexa_inact + RpoZ_mono_inact + TU0-5568_DNA_neu + TU0-5568_mRNA + 3 ADP C10H12N5O10P2 + 3 H+ + hRNAP_inact + 3 Phosphate + 2484 Diphosphate. tscr_elo_term_TU0-5568_rho_dep, no gene assigned.
- TU0-5568_DNA_neu -> TU0-5568_DNA_act. TU0-5568_DNA_act_bind, no gene assigned.
- RNAP_70 + TU0-5568_DNA_act + 5 ATP C10H12N5O13P3 + 4 CTP C9H12N3O14P3 + 4 GTP C10H12N5O14P3 + 3 UTP C9H11N2O15P3 -> RpoD_mono_inact + 15 Diphosphate + transcr_ini_TU0-5568_cplx. tscr_ini_TU0-5568, no gene assigned.
- RNase_III_dim + TU0-5568_mRNA <-> TU0-5568_mRNA_cleav_cplx. TU0-5568_cleavage_cplx, no gene assigned.
- TU0-5568_mRNA_cleav_cplx + 93 H2O -> RNase_III_dim_inact + 32 AMP C10H12N5O7P + b2961_v2_mRNA + b2962_v4_mRNA + b2963_v2_mRNA + 24 CMP C9H12N3O8P + 22 GMP C10H12N5O8P + 93 H+ + 13 UMP C9H11N2O9P. TU0-5568_cleavage, no gene assigned.
- b2961_v2_mRNA -> b2961_mRNA_1. b2961_v2_mRNA_CONV, no gene assigned.